One subsystem of 1273103.0 (lanl/friendlyNets), a genome-scale metabolic model of Megasphaera sp. NM10: 13 reactions and 9 genes.
The model file names no subsystems; reactions are grouped by the subsystem or pathway that their identifiers have in BiGG, VMH, KEGG or MetaCyc, so a group may be only a fragment of its pathway.

- Pyruvate + L-Aspartate4-semialdehyde <=> (2S,4S)-4-Hydroxy-2,3,4,5-tetrahydrodipicolinate + H2O + H+ in the cytosol. L-aspartate-4-semialdehyde hydro-lyase [adding pyruvate and cyclizing; (2S,4S)-4-hydroxy-2,3,4,5-tetrahydrodipicolinate-forming] (EC 4.3.3.7), encoded by EPP19086.1 or EPP18280.1.
- H2O + NADP + tetrahydrodipicolinate <=> NADPH + H+ + (2S,4S)-4-Hydroxy-2,3,4,5-tetrahydrodipicolinate in the cytosol. 2,3,4,5-tetrahydrodipicolinate:NADP+ 4-oxidoreductase, encoded by EPP18278.1.
- H2O + NAD + tetrahydrodipicolinate <=> NADH + H+ + (2S,4S)-4-Hydroxy-2,3,4,5-tetrahydrodipicolinate in the cytosol. 2,3,4,5-tetrahydrodipicolinate:NAD+ 4-oxidoreductase (EC 1.17.1.8), encoded by EPP18278.1.
- L-2-Amino-6-oxopimelate => H2O + H+ + tetrahydrodipicolinate in the cytosol. rxn03012 (EC 3.5.99.-), no gene assigned.
- NADP + tetrahydrodipicolinate <=> NADPH + H+ + Dihydrodipicolinate in the cytosol. 2,3,4,5-Tetrahydrodipicolinate:NADP+ oxidoreductase (EC 1.3.1.26), encoded by EPP18278.1.
- H2O + Acetyl-CoA + tetrahydrodipicolinate => CoA + L-2-Acetamido-6-oxopimelate in the cytosol. Acetyl-CoA:L-2,3,4,5-tetrahydrodipicolinate N2-acetyltransferase (EC 2.3.1.89), no gene assigned.
- L-2-Acetamido-6-oxopimelate + L-Glutamate => 2-Oxoglutarate + N-acetyl-LL-2,6-diaminopimelate in the cytosol. Acetyl-L,L-diaminopimelate aminotransferase (EC 2.6.1.-), no gene assigned.
- 2-Oxoglutarate + LL-2,6-Diaminopimelate => tetrahydrodipicolinate + H2O + L-Glutamate + H+ in the cytosol. LL-2,6-diaminoheptanedioate:2-oxoglutarate aminotransferase (EC 2.6.1.83), encoded by EPP17970.1.
- N-acetyl-LL-2,6-diaminopimelate + H2O <=> Acetate + LL-2,6-Diaminopimelate in the cytosol. N6-Acetyl-LL-2,6-diaminoheptanedioate amidohydrolase (EC 3.5.1.47), encoded by EPP18243.1 or EPP19005.1.
- LL-2,6-Diaminopimelate <=> meso-2,6-Diaminopimelate in the cytosol. LL-2,6-Diaminoheptanedioate 2-epimerase (EC 5.1.1.7), encoded by EPP18872.1.
- UDP-N-acetylmuramoyl-L-alanyl-D-glutamate + ATP + meso-2,6-Diaminopimelate => ADP + Phosphate + H+ + UDP-N-acetylmuramoyl-L-alanyl-D-gamma-glutamyl-meso-2-6-diaminopimelate in the cytosol. UDP-N-acetylmuramoyl-L-alanyl-D-glutamate:(L)-meso-2,6-diaminoheptanedioate gamma-ligase (ADP-forming) (EC 6.3.2.13), encoded by EPP18172.1.
- ATP + Ala-Ala + UDP-N-acetylmuramoyl-L-alanyl-D-gamma-glutamyl-meso-2-6-diaminopimelate => ADP + Phosphate + H+ + UDP-N-acetylmuramoyl-L-alanyl-D-glutamyl-6-carboxy-L-lysyl-D-alanyl- D-alanine in the cytosol. UDP-N-acetylmuramoyl-L-alanyl-D-glutamyl-meso-2,6-diaminoheptanedioate:D-alanyl-D-alanine ligase(ADP-forming) (EC 6.3.2.10, 6.3.2.15), no gene assigned.
- H+ + meso-2,6-Diaminopimelate => CO2 + L-Lysine in the cytosol. meso-2,6-diaminoheptanedioate carboxy-lyase (L-lysine-forming) (EC 4.1.1.20), encoded by EPP16283.1.

Subsystem: Lysine biosynthesis